iRhto1108C (ranaabarghout/kinGEMs): Methylglyoxal Metabolism
Organism: an organism or community that the file does not name
6 reactions and 5 genes.
The model file names no subsystems; reactions are grouped by the subsystem or pathway that their identifiers have in BiGG, VMH, KEGG or MetaCyc, so a group may be only a fragment of its pathway.

reaction | equation | compartment | EC | gene rule | PMID
Aminoacetone:oxygen oxidoreductase(deaminating)(flavin-containing) | aminoacetone + H2O + oxygen → hydrogen peroxide + methylglyoxal + ammonium | cytoplasm | 1.4.3.4 | - | -
L-lactaldehyde:NADP+ 1-oxidoreductase | H+ + methylglyoxal + NADPH → (S)-lactaldehyde + NADP(+) | cytoplasm | 1.1.1.283 | GRE2 [rt3783] | -
lactoylglutathione lyase | glutathione + methylglyoxal → (R)-S-lactoylglutathione | cytoplasm | 4.4.1.5 | rt8152 or GLO1 [rt4897] | -
hydroxyacylglutathione hydrolase | H2O + (R)-S-lactoylglutathione → glutathione + H+ + (R)-lactate | cytoplasm | 3.1.2.6 | GLO2 [rt4673] | -
methylglyoxal synthase | dihydroxyacetone phosphate → methylglyoxal + phosphate | cytoplasm | 4.2.3.3 | - | -
hydroxyacylglutathione hydrolase | H2O + (R)-S-lactoylglutathione → glutathione + H+ + (R)-lactate | mitochondrion | 3.1.2.6 | rt5195 | -